# Metabolic pathways - Pollicipes pollicipes (gooseneck barnacle) (part 6 of 10)
KEGG pathway ppoi01100
Organism: Pollicipes pollicipes (gooseneck barnacle) (Eukaryotes > Animals > other Arthropods > Crustaceans)
Derived from the reference map by orthology, which does not show that the pathway is active here.

[Further reactions]
  Ubiquinone + NADH + H+ => Ubiquinol + NAD+. Ubiquinone + NADH + H+ + 4 H+ <=> Ubiquinol + NAD+ + 4 H+ (R11945, EC 7.1.1.2). Catalysed by NADH dehydrogenase (ubiquinone) Fe-S protein 1: 119110299; NADH dehydrogenase (ubiquinone) Fe-S protein 2: 119093604; NADH dehydrogenase (ubiquinone) Fe-S protein 3: ND-30 (119097035); NADH dehydrogenase (ubiquinone) Fe-S protein 7: 119101684; NADH dehydrogenase (ubiquinone) Fe-S protein 8: ND-23 (119098631); NADH dehydrogenase (ubiquinone) flavoprotein 1: ND-51 (119095633); NADH dehydrogenase (ubiquinone) flavoprotein 2: ND-24 (119106299).
  Ubiquinone + Succinate <=> Ubiquinol + Fumarate (R13223, EC 1.3.5.1). Catalysed by succinate dehydrogenase (ubiquinone) flavoprotein subunit: 119100959, 119101088; succinate dehydrogenase (ubiquinone) iron-sulfur subunit: SdhB.
  D-Ribose 5-phosphate <=> 5-Phospho-alpha-D-ribose 1-diphosphate. ATP + D-Ribose 5-phosphate <=> AMP + 5-Phospho-alpha-D-ribose 1-diphosphate (R01049, EC 2.7.6.1). Catalysed by ribose-phosphate pyrophosphokinase: 119097037, 119097098.
  (Glc)3 (GlcNAc)2 (Man)9 (PP-Dol)1 + Protein asparagine <=> Dolichyl diphosphate + (Glc)3 (GlcNAc)2 (Man)9 (Asn)1. Protein asparagine + G00008 <=> Dolichyl diphosphate + G00009 (R05976, EC 2.4.99.18). Catalysed by dolichyl-diphosphooligosaccharide---protein glycosyltransferase: 119089533, 119089611, 119093333, 119093409; dolichyl-diphosphooligosaccharide---protein glycosyltransferase subunit 1 (ribophorin I): 119089697; dolichyl-diphosphooligosaccharide---protein glycosyltransferase subunit 2 (ribophorin II): OstDelta (119102417).
  ADP + Orthophosphate <=> ATP + H2O. ATP + H2O <=> ADP + Orthophosphate (R00086, EC 3.6.1.15). Catalysed by nucleoside-triphosphatase: 119113548, 119114258.
  Malonyl-[acyl-carrier protein] + Hexadecanoyl-[acp] <=> 3-Oxostearoyl-[acp]. Hexadecanoyl-[acp] + Malonyl-[acyl-carrier protein] <=> 3-Oxostearoyl-[acp] + Acyl-carrier protein + CO2 (R07762, EC 2.3.1.179, 2.3.1.199). Catalysed by 3-oxoacyl-[acyl-carrier-protein] synthase II: 119094179, 119111128; elongation of very long chain fatty acids protein 6: 119091809, 119094774, 119104219.
  Tetradecanoyl-[acp] <=> Tetradecanoic acid. Tetradecanoyl-[acp] + H2O <=> Acyl-carrier protein + Tetradecanoic acid (R08159, EC 3.1.2.14). Catalysed by fatty acid synthase, animal type: 119113587.
  Hexadecanoyl-[acp] <=> Hexadecanoic acid. Hexadecanoyl-[acp] + H2O <=> Acyl-carrier protein + Hexadecanoic acid (R01706, EC 2.3.1.85). Catalysed by fatty acid synthase, animal type: 119113587.
  Hexadecanoic acid <=> Palmitoyl-CoA. Palmitoyl-CoA + H2O <=> CoA + Hexadecanoic acid (R01274, EC 3.1.2.22). Catalysed by palmitoyl-protein thioesterase: 119089628, 119090501, 119103579, 119103581.
  Palmitoyl-CoA + Retinol <=> CoA + Retinyl palmitate (R02367, EC 2.3.1.76). Catalysed by diacylglycerol O-acyltransferase 1: mdy.
  Retinol <=> Retinal. Retinol + NAD+ <=> Retinal + NADH + H+ (R02124, EC 1.1.1.1, 1.1.1.105). Catalysed by S-(hydroxymethyl)glutathione dehydrogenase / alcohol dehydrogenase: Fdh (119110272); all-trans-retinol dehydrogenase (NAD+): 119102475, 119102476, 119103291.
  Retinal <=> beta-Carotene. beta-Carotene + Oxygen <=> 2 Retinal (R00032, EC 1.13.11.63). Catalysed by beta-carotene 15,15'-dioxygenase: 119095839, 119095906.
  Retinoate <=> all-trans-4-Hydroxyretinoic acid. Retinoate + [Reduced NADPH---hemoprotein reductase] + Oxygen <=> all-trans-4-Hydroxyretinoic acid + [Oxidized NADPH---hemoprotein reductase] + H2O (R08392, EC 1.14.14.1). Catalysed by cytochrome P450 family 2 subfamily B: 119094960; cytochrome P450 family 3 subfamily A: 119091548, 119091910, 119092516, 119095550, 119095862, 119096334, 119096766, 119096767, 119096808, 119097136, 119097363, 119103773, 119105682, 119108907, 119112164, 119114109, 119114281, 119114282, 119114298, 119114354, 119114363, 119114377, 119114393.
  Links Retinol and Retinyl ester. Acyl-CoA + Retinol <=> CoA + Retinyl ester (R02366, EC 2.3.1.76). Catalysed by diacylglycerol O-acyltransferase 1: mdy.
  11-cis-Retinol <=> 11-cis-Retinyl palmitate. Palmitoyl-CoA + 11-cis-Retinol <=> CoA + 11-cis-Retinyl palmitate (R08381, EC 2.3.1.76). Catalysed by diacylglycerol O-acyltransferase 1: mdy.
  Retinol <=> Retinal. Retinol + NADP+ <=> Retinal + NADPH + H+ (R08379, EC 1.1.1.300). Catalysed by dehydrogenase/reductase SDR family member 4: 119109781; retinol dehydrogenase 12: 119090311, 119090680, 119094135, 119097051, 119097052, 119098598, 119098763, 119101598; retinol dehydrogenase 13: 119100274.
  Pantetheine 4'-phosphate <=> Dephospho-CoA. Dephospho-CoA + H2O <=> Pantetheine 4'-phosphate + AMP (R03036, EC 3.6.1.9). Catalysed by ectonucleotide pyrophosphatase/phosphodiesterase family member 1/3: 119097775, 119099741, 119101849.
  Acetyl-CoA <=> Malonyl-CoA. Malonyl-CoA <=> Acetyl-CoA + CO2 (R00233, EC 4.1.1.9). Catalysed by malonyl-CoA decarboxylase: 119099968.
  Malonyl-CoA <=> Very-long-chain 3-oxoacyl-CoA. Very-long-chain acyl-CoA + Malonyl-CoA <=> Very-long-chain 3-oxoacyl-CoA + CO2 + CoA (R10825, EC 2.3.1.199). Catalysed by elongation of very long chain fatty acids protein 6: 119091809, 119094774, 119104219; elongation of very long chain fatty acids protein 4: 119091644, 119092004, 119094982, 119094983, 119094984, 119094986, 119094987, 119095026, 119095034.
  Acetoacetyl-CoA <=> Acetoacetate. Succinyl-CoA + Acetoacetate <=> Succinate + Acetoacetyl-CoA (R00410, EC 2.8.3.5). Catalysed by 3-oxoacid CoA-transferase: SCOT (119107856).
  Cholesterol <=> Cholesterol sulfate. Cholesterol + Sulfate <=> Cholesterol sulfate + H2O (R08941, EC 3.1.6.2). Catalysed by steryl-sulfatase: 119092828, 119092835, 119113545, 119114234, 119114235, 119114276.
  Cholesterol <=> Cholesterol sulfate. Cholesterol + 3'-Phosphoadenylyl sulfate <=> Cholesterol sulfate + Adenosine 3',5'-bisphosphate (R08977, EC 2.8.2.2). Catalysed by alcohol sulfotransferase: 119104722.
  Cholesterol <=> 7-Dehydrocholesterol. Cholesterol + Oxygen + NADH + H+ <=> 7-Dehydrocholesterol + NAD+ + 2 H2O (R11007, EC 1.14.19.21). Catalysed by cholesterol 7-desaturase: nvd (119111722).
  Cholesterol <=> 7-Dehydrocholesterol. Cholesterol + Oxygen + NADPH + H+ <=> 7-Dehydrocholesterol + NADP+ + 2 H2O (R11008, EC 1.14.19.21). Catalysed by cholesterol 7-desaturase: nvd.
  Episterol <=> 5,7,24(28)-Ergostatrienol. Episterol + 2 Ferrocytochrome b5 + Oxygen + 2 H+ <=> 5,7,24(28)-Ergostatrienol + 2 Ferricytochrome b5 + 2 H2O (R07505). Catalysed by Delta7-sterol 5-desaturase: 119094858.
  24-Methylenecholesterol <=> 24-epi-Campesterol. 24-Methylenecholesterol + NADPH + H+ <=> 24-epi-Campesterol + NADP+ (R11096, EC 1.3.1.-). Catalysed by Delta24-sterol reductase: 119089646, 119089745, 119112376.
  Carnosine <=> beta-Alanyl-N(pi)-methyl-L-histidine. S-Adenosyl-L-methionine + Carnosine <=> S-Adenosyl-L-homocysteine + beta-Alanyl-N(pi)-methyl-L-histidine (R02144, EC 2.1.1.22). Catalysed by carnosine N-methyltransferase: 119099113, 119099280.
  beta-Alanine <=> Carnosine. Carnosine + H2O <=> beta-Alanine + L-Histidine (R01166, EC 3.4.13.18). Catalysed by cytosolic nonspecific dipeptidase: Cndp2 (119092052).
  3-Oxopropanoate <=> beta-Alanine. beta-Alanine + 2-Oxoglutarate <=> 3-Oxopropanoate + L-Glutamate (R00908, EC 2.6.1.19). Catalysed by 4-aminobutyrate aminotransferase / (S)-3-amino-2-methylpropionate transaminase: 119094918, 119095635, 119095637.
  Propanoyl-CoA <=> (S)-Methylmalonyl-CoA. (S)-Methylmalonyl-CoA <=> Propanoyl-CoA + CO2 (R00923, EC 4.1.1.-). Catalysed by ethylmalonyl-CoA/methylmalonyl-CoA decarboxylase: 119099484.
  Methylmalonate <=> (R)-Methylmalonyl-CoA. Methylmalonate + CoA + ATP <=> (R)-Methylmalonyl-CoA + AMP + Diphosphate (R03383, EC 6.2.1.-). Catalysed by malonyl-CoA/methylmalonyl-CoA synthetase: 119089971.
  Propanoyl-CoA <=> 2-Methylacetoacetyl-CoA. Propanoyl-CoA + Acetyl-CoA <=> CoA + 2-Methylacetoacetyl-CoA (R00927, EC 2.3.1.16). Catalysed by acetyl-CoA acyltransferase 2: 119112694, 119112836; acetyl-CoA acyltransferase: 119090329, 119090425, 119114899.
  Propanoyl-CoA <=> Enzyme N6-(S-propyldihydrolipoyl)lysine. Propanoyl-CoA + Enzyme N6-(dihydrolipoyl)lysine <=> CoA + Enzyme N6-(S-propyldihydrolipoyl)lysine (R10998, EC 2.3.1.168). Catalysed by 2-oxoisovalerate dehydrogenase E2 component (dihydrolipoyl transacylase): 119102332, 119103749.
  L-Glutamate <=> L-Glutamine. L-Glutamine + H2O <=> L-Glutamate + Ammonia (R00256, EC 3.5.1.2, 6.3.5.5). Catalysed by glutaminase: 119089582, 119091075, 119092535, 119099899, 119100060, 119104252, 119104379; carbamoyl-phosphate synthase / aspartate carbamoyltransferase / dihydroorotase: 119097924.
  2-Oxoglutarate <=> L-Glutamate. 2 L-Glutamate + NAD+ <=> L-Glutamine + 2-Oxoglutarate + NADH + H+ (R00093, EC 1.4.1.14). Catalysed by glutamate synthase (NADH): 119102368, 119102488.
  L-Glutamate <=> (S)-1-Pyrroline-5-carboxylate. (S)-1-Pyrroline-5-carboxylate + NAD+ + 2 H2O <=> L-Glutamate + NADH + H+ (R00707, EC 1.2.1.88). Catalysed by 1-pyrroline-5-carboxylate dehydrogenase: P5CDh1.
  2-Oxoglutarate <=> L-Glutamate. L-Glutamate + NAD+ + H2O <=> 2-Oxoglutarate + Ammonia + NADH + H+ (R00243, EC 1.4.1.3). Catalysed by glutamate dehydrogenase (NAD(P)+): Gdh.
  Glycine + 2-Oxoglutarate <=> Glyoxylate + L-Glutamate. Glycine + H2O + Oxygen <=> Glyoxylate + Ammonia + Hydrogen peroxide (R00366, EC 1.4.3.3). Catalysed by D-amino-acid oxidase: 119096798, 119097049, 119104577.
  Glyoxylate <=> Glycolate. Glycolate + NADP+ <=> Glyoxylate + NADPH + H+ (R00465, EC 1.1.1.79). Catalysed by glyoxylate/hydroxypyruvate reductase: 119104871.
  Glyoxylate <=> (4R)-4-Hydroxy-2-oxoglutarate. (4R)-4-Hydroxy-2-oxoglutarate <=> Pyruvate + Glyoxylate (R00471, EC 4.1.3.16). Catalysed by 4-hydroxy-2-oxoglutarate aldolase: 119112206.
  (4R)-4-Hydroxy-2-oxoglutarate <=> L-erythro-4-Hydroxyglutamate. L-erythro-4-Hydroxyglutamate + 2-Oxoglutarate <=> (4R)-4-Hydroxy-2-oxoglutarate + L-Glutamate (R05052, EC 2.6.1.1). Catalysed by aspartate aminotransferase, cytoplasmic: 119089504, 119089506; aspartate aminotransferase, mitochondrial: 119093709.
  L-erythro-4-Hydroxyglutamate <=> L-1-Pyrroline-3-hydroxy-5-carboxylate. L-1-Pyrroline-3-hydroxy-5-carboxylate + NAD+ + 2 H2O <=> L-erythro-4-Hydroxyglutamate + NADH + H+ (R04444, EC 1.2.1.88). Catalysed by 1-pyrroline-5-carboxylate dehydrogenase: P5CDh1.
  L-erythro-4-Hydroxyglutamate <=> L-1-Pyrroline-3-hydroxy-5-carboxylate. L-1-Pyrroline-3-hydroxy-5-carboxylate + NADP+ + 2 H2O <=> L-erythro-4-Hydroxyglutamate + NADPH + H+ (R04445, EC 1.2.1.88). Catalysed by 1-pyrroline-5-carboxylate dehydrogenase: P5CDh1.
  L-erythro-4-Hydroxyglutamate <=> L-4-Hydroxyglutamate semialdehyde. L-erythro-4-Hydroxyglutamate + NADH + H+ <=> L-4-Hydroxyglutamate semialdehyde + NAD+ + H2O (R05051, EC 1.2.1.88). Catalysed by 1-pyrroline-5-carboxylate dehydrogenase: P5CDh1.
  L-Serine + Glyoxylate <=> Glycine + Hydroxypyruvate. L-Serine + Pyruvate <=> Hydroxypyruvate + L-Alanine (R00585, EC 2.6.1.51). Catalysed by alanine-glyoxylate transaminase / serine-glyoxylate transaminase / serine-pyruvate transaminase: 119089539, 119114901.
  Pyridoxine <=> Pyridoxine phosphate. ATP + Pyridoxine <=> ADP + Pyridoxine phosphate (R01909, EC 2.7.1.35). Catalysed by pyridoxine kinase: 119101239.
  Pyridoxine <=> Pyridoxine phosphate. Pyridoxine + Orthophosphate <=> Pyridoxine phosphate + H2O (R01911, EC 3.1.3.74). Catalysed by pyridoxal phosphate phosphatase PHOSPHO2: 119096226, 119096958.
  Hydroxypyruvate <=> 2-Hydroxy-3-oxopropanoate (R01394, EC 5.3.1.22). Catalysed by hydroxypyruvate isomerase: Gip (119096020).
  Glycine <=> L-2-Amino-3-oxobutanoic acid. Acetyl-CoA + Glycine <=> CoA + L-2-Amino-3-oxobutanoic acid (R00371, EC 2.3.1.29). Catalysed by glycine C-acetyltransferase: 119089578, 119090045, 119101948.
  Glycine <=> L-Threonine. L-Threonine <=> Glycine + Acetaldehyde (R00751, EC 4.1.2.48). Catalysed by threonine aldolase: 119099636, 119113380, 119113533, 119113534, 119113647.
  L-Threonine <=> L-2-Amino-3-oxobutanoic acid. L-Threonine + NAD+ <=> L-2-Amino-3-oxobutanoic acid + NADH + H+ (R01465, EC 1.1.1.103). Catalysed by threonine 3-dehydrogenase: Tdh (119089495).
  D-Aspartate <=> Oxaloacetate. D-Aspartate + H2O + Oxygen <=> Oxaloacetate + Ammonia + Hydrogen peroxide (R00359, EC 1.4.3.1). Catalysed by D-aspartate oxidase: 119093781, 119094059.
  Acetate <=> Acetyl adenylate. ATP + Acetate <=> Diphosphate + Acetyl adenylate (R00316, EC 6.2.1.1). Catalysed by acetyl-CoA synthetase: 119099256, 119103660, 119103671, 119105811.
  Acetyl adenylate <=> Acetyl-CoA. Acetyl adenylate + CoA <=> AMP + Acetyl-CoA (R00236, EC 6.2.1.1). Catalysed by acetyl-CoA synthetase: 119099256, 119103660, 119103671, 119105811.
  Acetaldehyde <=> Acetate. Acetaldehyde + NAD+ + H2O <=> Acetate + NADH + H+ (R00710, EC 1.2.1.3). Catalysed by aldehyde dehydrogenase (NAD+): 119091713, 119113687, 119113735; aldehyde dehydrogenase family 9 member A1: 119110450, 119110456; aldehyde dehydrogenase family 7 member A1: Aldh7A1.
  Acetaldehyde <=> Acetate. Acetaldehyde + NADP+ + H2O <=> Acetate + NADPH + H+ (R00711, EC 1.2.1.5). Catalysed by aldehyde dehydrogenase (NAD(P)+): 119090350, 119090352, 119111757.
  Acetyl phosphate <=> Acetate. Acetyl phosphate + H2O <=> Acetate + Orthophosphate (R00317, EC 3.6.1.7). Catalysed by acylphosphatase: 119089607, 119089768, 119103708.
  Pyruvate <=> Acetyl-CoA. Pyruvate + CoA + NAD+ <=> Acetyl-CoA + CO2 + NADH + H+ (R00209, EC 1.2.1.104). Catalysed by pyruvate dehydrogenase E1 component subunit alpha: 119103526, 119107366; pyruvate dehydrogenase E1 component subunit beta: 119110877, 119110883; dihydrolipoyl dehydrogenase: 119089734; pyruvate dehydrogenase E2 component (dihydrolipoyllysine-residue acetyltransferase): muc (119091854).
  Pyruvate <=> L-Cysteine. L-Cysteine + H2O <=> Hydrogen sulfide + Pyruvate + Ammonia (R00782, EC 4.4.1.1, 4.4.1.13). Catalysed by kynurenine---oxoglutarate transaminase / cysteine-S-conjugate beta-lyase / glutamine---phenylpyruvate transaminase: 119099979, 119101247; cystathionine gamma-lyase: 119096316, 119097133, 119097186, Cth.
  L-Cystine <=> Thiocysteine. L-Cystine + H2O <=> Pyruvate + Ammonia + Thiocysteine (R02408, EC 4.4.1.1, 4.4.1.13). Catalysed by kynurenine---oxoglutarate transaminase / cysteine-S-conjugate beta-lyase / glutamine---phenylpyruvate transaminase: 119099979, 119101247; cystathionine gamma-lyase: 119096316, 119097133, 119097186, Cth.
  L-Cysteate <=> 3-Sulfopyruvate. L-Cysteate + 2-Oxoglutarate <=> 3-Sulfopyruvate + L-Glutamate (R02433, EC 2.6.1.1). Catalysed by aspartate aminotransferase, cytoplasmic: 119089504, 119089506; aspartate aminotransferase, mitochondrial: 119093709.
  3-Sulfinylpyruvate <=> 3-Sulfino-L-alanine. 3-Sulfino-L-alanine + 2-Oxoglutarate <=> 3-Sulfinylpyruvate + L-Glutamate (R02619, EC 2.6.1.1). Catalysed by aspartate aminotransferase, cytoplasmic: 119089504, 119089506; aspartate aminotransferase, mitochondrial: 119093709.
  3-Sulfino-L-alanine <=> L-Cysteine. L-Cysteine + Oxygen <=> 3-Sulfino-L-alanine (R00893, EC 1.13.11.20). Catalysed by cysteine dioxygenase: 119111801.
  L-Cysteine + [Enzyme]-cysteine <=> [Enzyme]-S-sulfanylcysteine. [Enzyme]-cysteine + L-Cysteine <=> [Enzyme]-S-sulfanylcysteine + L-Alanine (R07460, EC 2.8.1.7). Catalysed by cysteine desulfurase: Nfs1 (119105335).
  3-Sulfino-L-alanine <=> Hypotaurine. 3-Sulfino-L-alanine <=> Hypotaurine + CO2 (R02466, EC 4.1.1.15, 4.1.1.29). Catalysed by glutamate decarboxylase: Gad1; sulfinoalanine decarboxylase / aspartate 1-decarboxylase: 119093380, 119100639.
  Taurine <=> L-Cysteate. L-Cysteate <=> Taurine + CO2 (R01682, EC 4.1.1.15, 4.1.1.29). Catalysed by glutamate decarboxylase: Gad1; sulfinoalanine decarboxylase / aspartate 1-decarboxylase: 119093380, 119100639.
  Mercaptopyruvate <=> L-Cysteine. L-Cysteine + 2-Oxoglutarate <=> Mercaptopyruvate + Glutamate (R00896, EC 2.6.1.1). Catalysed by aspartate aminotransferase, cytoplasmic: 119089504, 119089506; aspartate aminotransferase, mitochondrial: 119093709.
  Phosphoenolpyruvate <=> Pyruvate. Nucleoside triphosphate + Pyruvate <=> NDP + Phosphoenolpyruvate (R02320, EC 2.7.1.40). Catalysed by pyruvate kinase: 119096102, 119096103, 119113672, 119113674.
  2-Oxoglutarate <=> Succinyl-CoA. 2-Oxoglutarate + CoA + NAD+ <=> Succinyl-CoA + CO2 + NADH + H+ (R08549, EC 1.2.1.105). Catalysed by 2-oxoglutarate dehydrogenase E1 component: 119103343, 119104453; dihydrolipoyl dehydrogenase: 119089734; 2-oxoglutarate dehydrogenase E2 component (dihydrolipoamide succinyltransferase): 119093247, 119110180.
  D-Glutamate <=> D-Glutamine. D-Glutamine + H2O <=> D-Glutamate + Ammonia (R01579, EC 3.5.1.2). Catalysed by glutaminase: 119089582, 119091075, 119092535, 119099899, 119100060, 119104252, 119104379.
  Desmosterol <=> Cholesterol. Cholesterol + NADP+ <=> Desmosterol + H+ + NADPH (R01457, EC 1.3.1.72). Catalysed by Delta24-sterol reductase: 119089646, 119089745, 119112376.
  7-Dehydrodesmosterol <=> 7-Dehydrocholesterol. 7-Dehydrodesmosterol + NADPH + H+ <=> 7-Dehydrocholesterol + NADP+ (R07507, EC 1.3.1.72). Catalysed by Delta24-sterol reductase: 119089646, 119089745, 119112376.
  Lathosterol <=> 5alpha-Cholesta-7,24-dien-3beta-ol. Lathosterol + NADP+ <=> 5alpha-Cholesta-7,24-dien-3beta-ol + NADPH + H+ (R05703, EC 1.3.1.72). Catalysed by Delta24-sterol reductase: 119089646, 119089745, 119112376.
  2-Methylpropanoyl-CoA <=> 2-Methylprop-2-enoyl-CoA. 2-Methylpropanoyl-CoA + Acceptor <=> 2-Methylprop-2-enoyl-CoA + Reduced acceptor (R02661, EC 1.3.8.1, 1.3.99.-). Catalysed by butyryl-CoA dehydrogenase: Arc42; isobutyryl-CoA dehydrogenase: 119104112.
  2-Methylprop-2-enoyl-CoA <=> (S)-3-Hydroxyisobutyryl-CoA. 2-Methylprop-2-enoyl-CoA + H2O <=> (S)-3-Hydroxyisobutyryl-CoA (R04224, EC 4.2.1.17). Catalysed by enoyl-CoA hydratase: 119092423, 119095333, 119095334, 119096091, 119107045; enoyl-CoA hydratase / long-chain 3-hydroxyacyl-CoA dehydrogenase: Mtpalpha.
  (S)-3-Hydroxyisobutyryl-CoA <=> (S)-3-Hydroxyisobutyrate. (S)-3-Hydroxyisobutyryl-CoA + H2O <=> CoA + (S)-3-Hydroxyisobutyrate (R05064, EC 3.1.2.4). Catalysed by 3-hydroxyisobutyryl-CoA hydrolase: 119090683, 119093059.
  (S)-3-Hydroxyisobutyrate <=> (S)-Methylmalonate semialdehyde. (S)-3-Hydroxyisobutyrate + NAD+ <=> (S)-Methylmalonate semialdehyde + NADH + H+ (R05066, EC 1.1.1.31). Catalysed by 3-hydroxyisobutyrate dehydrogenase: 119097988, 119099087.
  (S)-Methylmalonate semialdehyde <=> Propanoyl-CoA. (S)-Methylmalonate semialdehyde + CoA + NAD+ <=> Propanoyl-CoA + CO2 + NADH + H+ (R00935, EC 1.2.1.27). Catalysed by malonate-semialdehyde dehydrogenase (acetylating) / methylmalonate-semialdehyde dehydrogenase: 119093224, 119093358.
  (S)-Methylmalonate semialdehyde <=> Methylmalonate. (S)-Methylmalonate semialdehyde + NAD+ + H2O <=> Methylmalonate + NADH + H+ (R03869, EC 1.2.1.3). Catalysed by aldehyde dehydrogenase (NAD+): 119091713, 119113687, 119113735; aldehyde dehydrogenase family 9 member A1: 119110450, 119110456; aldehyde dehydrogenase family 7 member A1: Aldh7A1.
  (S)-Methylmalonate semialdehyde <=> L-3-Aminoisobutanoate. L-3-Aminoisobutanoate + 2-Oxoglutarate <=> (S)-Methylmalonate semialdehyde + L-Glutamate (R04188, EC 2.6.1.22). Catalysed by 4-aminobutyrate aminotransferase / (S)-3-amino-2-methylpropionate transaminase: 119094918, 119095635, 119095637.
  2-Methylpropanoyl-CoA <=> [Dihydrolipoyllysine-residue (2-methylpropanoyl)transferase] S-(2-methylpropanoyl)dihydrolipoyllysine. 2-Methylpropanoyl-CoA + Enzyme N6-(dihydrolipoyl)lysine <=> CoA + [Dihydrolipoyllysine-residue (2-methylpropanoyl)transferase] S-(2-methylpropanoyl)dihydrolipoyllysine (R02662, EC 2.3.1.168). Catalysed by 2-oxoisovalerate dehydrogenase E2 component (dihydrolipoyl transacylase): 119102332, 119103749.
  (9Z,12Z,15Z)-Octadecatrienoic acid <=> Phosphatidylcholine. Phosphatidylcholine + H2O <=> 1-Acyl-sn-glycero-3-phosphocholine + (9Z,12Z,15Z)-Octadecatrienoic acid (R07859, EC 3.1.1.4). Catalysed by secretory phospholipase A2: GXIVsPLA2 (119091956), 119094972, 119094973, 119098017, 119098462; cytosolic phospholipase A2: 119103786; calcium-independent phospholipase A2: iPLA2-VIA (119100233).
  Phosphatidylcholine <=> Phosphatidate. Phosphatidylcholine + H2O <=> Phosphatidate + Choline (R01310, EC 3.1.4.4). Catalysed by phospholipase D1/2: 119107080, 119107176, 119108253; phospholipase D3/4: 119092110, 119094614, 119094615.
  Phenylpyruvate <=> 2-Hydroxyphenylacetate. Phenylpyruvate + Oxygen <=> 2-Hydroxyphenylacetate + CO2 (R01372, EC 1.13.11.27). Catalysed by 4-hydroxyphenylpyruvate dioxygenase: Hpd.
  Phenylpyruvate <=> 2-Hydroxy-3-phenylpropenoate (R01378, EC 5.3.2.1). Catalysed by phenylpyruvate tautomerase: 119109002, 119109362, 119109819, 119111040.
  Phenylacetic acid <=> Phenylacetaldehyde. Phenylacetaldehyde + NAD+ + H2O <=> Phenylacetic acid + NADH + H+ (R02536, EC 1.2.1.5). Catalysed by aldehyde dehydrogenase (NAD(P)+): 119090350, 119090352, 119111757.
  Phenylacetic acid <=> Phenylacetaldehyde. Phenylacetaldehyde + NADP+ + H2O <=> Phenylacetic acid + NADPH + H+ (R02537, EC 1.2.1.5). Catalysed by aldehyde dehydrogenase (NAD(P)+): 119090350, 119090352, 119111757.
  3-Fumarylpyruvate <=> Fumarate + Pyruvate. 3-Fumarylpyruvate + H2O <=> Fumarate + Pyruvate (R01085, EC 3.7.1.5). Catalysed by acylpyruvate hydrolase: 119103443.
  L-Phenylalanine <=> Phenethylamine. L-Phenylalanine <=> Phenethylamine + CO2 (R00699, EC 4.1.1.28). Catalysed by aromatic-L-amino-acid/L-tryptophan decarboxylase: 119102213, 119104015, 119108579.
  L-Phenylalanine <=> L-Tyrosine. Tetrahydrobiopterin + L-Phenylalanine + Oxygen <=> Dihydrobiopterin + L-Tyrosine + H2O (R01795, EC 1.14.16.1). Catalysed by phenylalanine-4-hydroxylase: 119106973, 119106983.
  3-(4-Hydroxyphenyl)pyruvate <=> 2-Hydroxy-3-(4-hydroxyphenyl)propenoate (R03342, EC 5.3.2.1). Catalysed by phenylpyruvate tautomerase: 119109002, 119109362, 119109819, 119111040.
  4-Hydroxyphenylacetaldehyde <=> 4-Hydroxyphenylacetate. 4-Hydroxyphenylacetaldehyde + NAD+ + H2O <=> 4-Hydroxyphenylacetate + NADH + H+ (R02695, EC 1.2.1.5). Catalysed by aldehyde dehydrogenase (NAD(P)+): 119090350, 119090352, 119111757.
  4-Hydroxyphenylacetaldehyde <=> 4-Hydroxyphenylacetate. 4-Hydroxyphenylacetaldehyde + NADP+ + H2O <=> 4-Hydroxyphenylacetate + NADPH + H+ (R02697, EC 1.2.1.5). Catalysed by aldehyde dehydrogenase (NAD(P)+): 119090350, 119090352, 119111757.
  Caffeate <=> Caffeoyl-CoA. ATP + Caffeate + CoA <=> AMP + Diphosphate + Caffeoyl-CoA (R01943, EC 6.2.1.12). Catalysed by 4-coumarate--CoA ligase: 119103126.
  Ferulate <=> Feruloyl-CoA. ATP + Ferulate + CoA <=> AMP + Diphosphate + Feruloyl-CoA (R02194, EC 6.2.1.12). Catalysed by 4-coumarate--CoA ligase: 119103126.
  Sinapate <=> Sinapoyl-CoA. ATP + Sinapate + CoA <=> AMP + Diphosphate + Sinapoyl-CoA (R02221, EC 6.2.1.12). Catalysed by 4-coumarate--CoA ligase: 119103126.
  5-Hydroxyferulic acid <=> 5-Hydroxyferuloyl-CoA. 5-Hydroxyferulic acid + CoA + ATP <=> 5-Hydroxyferuloyl-CoA + AMP + Diphosphate (R06583, EC 6.2.1.12). Catalysed by 4-coumarate--CoA ligase: 119103126.
  4-Coumaryl alcohol <=> p-Hydroxyphenyl lignin (R04007, EC 1.11.1.7). Catalysed by peroxiredoxin 6: 119099960, 119103500.
  Coniferyl alcohol <=> Guaiacyl lignin (R02596, EC 1.11.1.7). Catalysed by peroxiredoxin 6: 119099960, 119103500.
  Sinapyl alcohol <=> Syringyl lignin (R03919, EC 1.11.1.7). Catalysed by peroxiredoxin 6: 119099960, 119103500.
  2,3-Bisphospho-D-glycerate <=> 2-Phospho-D-glycerate. 2,3-Bisphospho-D-glycerate + H2O <=> 2-Phospho-D-glycerate + Orthophosphate (R09532, EC 3.1.3.80). Catalysed by multiple inositol-polyphosphate phosphatase / 2,3-bisphosphoglycerate 3-phosphatase: 119114274, 119114287, 119114299.
  D-Ribulose 5-phosphate <=> D-Ribulose. ATP + D-Ribulose <=> ADP + D-Ribulose 5-phosphate (R01526, EC 2.7.1.47). Catalysed by D-ribulokinase: 119092048.
  GTP <=> GMP. GTP + H2O <=> GMP + Diphosphate (R00426, EC 3.6.1.9). Catalysed by ectonucleotide pyrophosphatase/phosphodiesterase family member 1/3: 119097775, 119099741, 119101849.
  GMP <=> GDP. GDP + H2O <=> GMP + Orthophosphate (R00328, EC 3.6.1.6). Catalysed by ectonucleoside triphosphate diphosphohydrolase 5/6: 119103077; soluble calcium-activated nucleotidase 1: 119113731, 119114124.
  Guanosine 3'-diphosphate 5'-triphosphate <=> Guanosine 3',5'-bis(diphosphate). Guanosine 3'-diphosphate 5'-triphosphate + H2O <=> Guanosine 3',5'-bis(diphosphate) + Orthophosphate (R03409, EC 3.6.1.11). Catalysed by exopolyphosphatase: pn (119103180).
  Guanosine 3',5'-bis(diphosphate) <=> GDP. Guanosine 3',5'-bis(diphosphate) + H2O <=> GDP + Diphosphate (R00336, EC 3.1.7.2). Catalysed by guanosine-3',5'-bis(diphosphate) 3'-pyrophosphohydrolase: Mesh1 (119112424).
  GDP <=> GTP. GTP + Pyruvate <=> GDP + Phosphoenolpyruvate (R00430, EC 2.7.1.40). Catalysed by pyruvate kinase: 119096102, 119096103, 119113672, 119113674.
  GTP <=> 3',5'-Cyclic GMP. GTP <=> 3',5'-Cyclic GMP + Diphosphate (R00434, EC 4.6.1.1, 4.6.1.2). Catalysed by guanylate cyclase, other: 119092467, 119095840, 119103097, 119103793, 119108259; adenylate cyclase 1: 119109966; adenylate cyclase 2: 119089388; adenylate cyclase 3: Ac3 (119096083); adenylate cyclase 5: 119096346; adenylate cyclase 8: 119099816; adenylate cyclase 9: 119108067, 119108069; adenylate cyclase 10: 119094203; guanylate cyclase soluble subunit beta: 119090984, 119091000, 119095797, 119114333; atrial natriuretic peptide receptor 1: 119098180.
  3',5'-Cyclic GMP <=> GMP. 3',5'-Cyclic GMP + H2O <=> GMP (R01234, EC 3.1.4.17, 3.1.4.35). Catalysed by dual 3',5'-cyclic-AMP and -GMP phosphodiesterase 11: Pde11 (119100148); calcium/calmodulin-dependent 3',5'-cyclic nucleotide phosphodiesterase: 119106178; high affinity cGMP-specific 3',5'-cyclic phosphodiesterase 9: 119106968, 119106970; cGMP-specific 3',5'-cyclic phosphodiesterase, invertebrate: 119114507; cGMP-dependent 3',5'-cyclic phosphodiesterase: 119093789; cAMP and cAMP-inhibited cGMP 3',5'-cyclic phosphodiesterase 10: 119089694, 119100294, 119100297; cGMP-inhibited 3',5'-cyclic phosphodiesterase A: 119107220.
  Guanine <=> GMP. GMP + Diphosphate <=> Guanine + 5-Phospho-alpha-D-ribose 1-diphosphate (R01229, EC 2.4.2.8). Catalysed by hypoxanthine phosphoribosyltransferase: 119109627.
  Xanthine <=> Xanthosine 5'-phosphate. Xanthosine 5'-phosphate + Diphosphate <=> Xanthine + 5-Phospho-alpha-D-ribose 1-diphosphate (R02142, EC 2.4.2.8). Catalysed by hypoxanthine phosphoribosyltransferase: 119109627.
  Xanthosine 5'-phosphate <=> Xanthosine. Xanthosine 5'-phosphate + H2O <=> Xanthosine + Orthophosphate (R02719, EC 3.1.3.5). Catalysed by 5'-nucleotidase: 119099105, 119099109, Nt5b; 5'-nucleotidase: 119094971, 119098061, 119098738, 119099017, 119101514, 119106797, 119109482, 119113633, 119113912, 119114168.
  1,7-Dimethylxanthine <=> 1,7-Dimethyluric acid. 1,7-Dimethylxanthine + Oxygen + H2O <=> 1,7-Dimethyluric acid + Hydrogen peroxide (R07977, EC 1.17.3.2). Catalysed by xanthine dehydrogenase/oxidase: 119091293, 119096475, ry, 119101191, 119101322.
  dGTP <=> dGMP. dGTP + H2O <=> dGMP + Diphosphate (R01855, EC 3.6.1.-). Catalysed by XTP/dITP diphosphohydrolase: 119110531.
  Deoxyguanosine <=> dGMP. ATP + Deoxyguanosine <=> ADP + dGMP (R01967, EC 2.7.1.145). Catalysed by deoxynucleoside kinase: 119101655.
  Deoxyguanosine <=> dGMP. dGMP + H2O <=> Deoxyguanosine + Orthophosphate (R01968, EC 3.1.3.5, 3.1.3.89). Catalysed by 5'-nucleotidase: 119099105, 119099109, Nt5b; 5'-deoxynucleotidase: 119096294, 119096581; 5'-nucleotidase: 119094971, 119098061, 119098738, 119099017, 119101514, 119106797, 119109482, 119113633, 119113912, 119114168.
  Dihydrofolate <=> Folate. Dihydrofolate + NAD+ <=> Folate + NADH + H+ (R02235, EC 1.5.1.3). Catalysed by dihydrofolate reductase: 119103483, 119103498, 119103783.
  Folate <=> Tetrahydrofolate. Tetrahydrofolate + 2 NAD+ <=> Folate + 2 NADH + 2 H+ (R00937, EC 1.5.1.3). Catalysed by dihydrofolate reductase: 119103483, 119103498, 119103783.
  Tetrahydrofolate <=> 10-Formyltetrahydrofolate. 10-Formyltetrahydrofolate + NADP+ + H2O <=> Tetrahydrofolate + CO2 + NADPH + H+ (R00941, EC 1.5.1.6). Catalysed by formyltetrahydrofolate dehydrogenase: 119107143, 119108687.
  Tetrahydrofolate <=> Folinic acid. Folinic acid + L-Glutamate <=> Tetrahydrofolate + N-Formyl-L-glutamate (R03189, EC 2.1.2.5). Catalysed by glutamate formiminotransferase / formiminotetrahydrofolate cyclodeaminase: 119096717, 119096863.
  Folinic acid <=> 5,10-Methenyltetrahydrofolate. ATP + Folinic acid + H+ <=> ADP + Orthophosphate + 5,10-Methenyltetrahydrofolate (R02301, EC 6.3.3.2). Catalysed by 5-formyltetrahydrofolate cyclo-ligase: Mthfs (119101089).
  5,10-Methenyltetrahydrofolate <=> 5-Formiminotetrahydrofolate. 5-Formiminotetrahydrofolate + H+ <=> 5,10-Methenyltetrahydrofolate + Ammonia (R02302, EC 4.3.1.4). Catalysed by glutamate formiminotransferase / formiminotetrahydrofolate cyclodeaminase: 119096717, 119096863.
  Tetrahydrofolate <=> 10-Formyltetrahydrofolate. L-Methionyl-tRNA + 10-Formyltetrahydrofolate <=> Tetrahydrofolate + N-Formylmethionyl-tRNA (R03940, EC 2.1.2.9). Catalysed by methionyl-tRNA formyltransferase: 119102814.
  Tetrahydrofolate <=> 5,10-Methenyltetrahydrofolate. 5'-Phosphoribosylglycinamide + 5,10-Methenyltetrahydrofolate + H2O <=> 5'-Phosphoribosyl-N-formylglycinamide + Tetrahydrofolate (R04326, EC 2.1.2.2). Catalysed by phosphoribosylamine--glycine ligase / phosphoribosylglycinamide formyltransferase / phosphoribosylformylglycinamidine cyclo-ligase: 119097321, 119097323.
  Folate <=> Tetrahydrofolate. Tetrahydrofolate + 2 NADP+ <=> Folate + 2 NADPH + 2 H+ (R00940, EC 1.5.1.3). Catalysed by dihydrofolate reductase: 119103483, 119103498, 119103783.
  Dihydrofolate <=> Folate. Dihydrofolate + NADP+ <=> Folate + NADPH + H+ (R02236, EC 1.5.1.3). Catalysed by dihydrofolate reductase: 119103483, 119103498, 119103783.
  Methanethiol <=> Hydrogen sulfide. Methanethiol + Oxygen + H2O <=> Hydrogen sulfide + Formaldehyde + Hydrogen peroxide (R01851, EC 1.8.3.4). Catalysed by methanethiol oxidase: 119104188.
  AMP <=> Adenosine. ATP + Adenosine <=> ADP + AMP (R00185, EC 2.7.1.20). Catalysed by adenosine kinase: 119104477, 119104510, 119111772.
  AMP <=> Adenine. AMP + Diphosphate <=> Adenine + 5-Phospho-alpha-D-ribose 1-diphosphate (R00190, EC 2.4.2.7). Catalysed by adenine phosphoribosyltransferase: 119096813, 119096889.
  P1,P4-Bis(5'-adenosyl)tetraphosphate <=> ATP. P1,P4-Bis(5'-adenosyl)tetraphosphate + H2O <=> ATP + AMP (R00184, EC 3.6.1.17). Catalysed by bis(5'-nucleosidyl)-tetraphosphatase: 119111952, 119112497.
